Pathway: Steroid degradation - Staphylococcus aureus subsp. aureus JKD6008 (MRSA/VISA)
KEGG pathway suk00984
Organism: Staphylococcus aureus subsp. aureus JKD6008 (MRSA/VISA) (Prokaryotes > Bacteria > Bacilli > Staphylococcus)
Derived from the reference map by orthology, which does not show that the pathway is active here.
Class: Metabolism > Xenobiotics biodegradation and metabolism

## Reactions
* 3-[(3aS,4S,5R,7aS)-5-Hydroxy-7a-methyl-1-oxooctahydro-1H-inden-4-yl]-3-oxopropanoyl-CoA => Acetyl-CoA + (3aS,4S,5R,7aS)-5-Hydroxy-7a-methyl-1-oxooctahydro-1H-indene-4-carboxyl-CoA. 3-[(3aS,4S,5R,7aS)-5-Hydroxy-7a-methyl-1-oxooctahydro-1H-inden-4-yl]-3-oxopropanoyl-CoA + CoA <=> (3aS,4S,5R,7aS)-5-Hydroxy-7a-methyl-1-oxooctahydro-1H-indene-4-carboxyl-CoA + Acetyl-CoA (R13479, EC 2.3.1.16). Catalysed by acetyl-CoA acyltransferase: fadA (SAA6008_00200).
* 9-Carboxy-6-methyl-3,7-dioxononanoyl-CoA => Acetyl-CoA + 7-Carboxy-4-methyl-5-oxoheptanoyl-CoA. 9-Carboxy-6-methyl-3,7-dioxononanoyl-CoA + CoA <=> 7-Carboxy-4-methyl-5-oxoheptanoyl-CoA + Acetyl-CoA (R13483, EC 2.3.1.16). Catalysed by acetyl-CoA acyltransferase: fadA.
* 3,24-Dioxocholest-4-en-26-oyl-CoA => Propanoyl-CoA + 3-Oxochol-4-en-24-oyl-CoA. 3,24-Dioxocholest-4-en-26-oyl-CoA + CoA <=> 3-Oxochol-4-en-24-oyl-CoA + Propanoyl-CoA (R13467, EC 2.3.1.16). Catalysed by acetyl-CoA acyltransferase: fadA.
* 3,22-Dioxochol-4-en-24-oyl-CoA => Acetyl-CoA + 3-Oxopregnene-20-carboxyl-CoA. 3,22-Dioxochol-4-en-24-oyl-CoA + CoA <=> 3-Oxopregnene-20-carboxyl-CoA + Acetyl-CoA (R13471, EC 2.3.1.16). Catalysed by acetyl-CoA acyltransferase: fadA.
